One subsystem of Enterococcus faecium 504 (maitevs/proyecto_redes), a genome-scale metabolic model of Enterococcus faecium 504: 6 reactions and 15 genes.
The model file names no subsystems; reactions are grouped by the subsystem or pathway that their identifiers have in BiGG, VMH, KEGG or MetaCyc, so a group may be only a fragment of its pathway.

reaction | equation | compartment | EC | gene rule | PMID
N-Acetylneuraminate 9-Phosphate Pyruvate-Lyase (Pyruvate-Phosphorylating) | N-acetyl-D-mannosamine 6-phosphate(2-) + H2O + Phosphoenolpyruvate -> N-Acetylneuraminate 9-phosphate + phosphate | cytosol | 2.5.1.57 | WP_002318393.1 | -
UDP-N-acetyl-D-glucosamine 2-epimerase (Hydrolysis) | H2O + UDP-N-acetyl-alpha-D-glucosamine(2-) <-> N-acetyl-D-mannosamine + H+ + UDP | cytosol | 3.2.1.183, 5.1.3.14, 5.1.3.7 | HMPREF1347_RS13730 or WP_002377397.1 or HMPREF1347_RS13755 or WP_002377389.1 | -
N-acetylneuraminate synthase | N-acetyl-D-mannosamine + H2O + Phosphoenolpyruvate -> N-acetylneuraminate + phosphate | cytosol | - | WP_002318393.1 | -
UDP-N-acetylglucosamine 1-carboxyvinyltransferase (EC 2.5.1.7) | Phosphoenolpyruvate + UDP-N-acetyl-alpha-D-glucosamine(2-) <-> phosphate + UDP-N-acetyl-3-O-(1-carboxyvinyl)-D-glucosamine | cytosol | 2.5.1.7 | HMPREF1347_RS04545 or HMPREF1347_RS14135 or WP_002336811.1 or WP_002299679.1 | -
Beta-1,4-N-acetylmannosaminyltransferase | UDP-N-acetyl-D-mannosamine + Undecaprenyl diphospho-N-acetyl-glucosamine <-> N-Acetyl-beta-D-mannosaminyl-1,4-N-acetyl-D- glucosaminyldiphosphoundecaprenol + H+ + UDP | cytosol | - | - | -
UDPglucosamine 4-epimerase | UDP-glucosamine <-> UDP-galactosamine | cytosol | - | WP_002376884.1 or WP_002314709.1 or HMPREF1347_RS16095 or HMPREF1347_RS12880 or WP_002377402.1 or HMPREF1347_RS13775 | -

Genes: WP_002318393.1, HMPREF1347_RS13730, WP_002377397.1, HMPREF1347_RS13755, WP_002377389.1, HMPREF1347_RS04545, HMPREF1347_RS14135, WP_002336811.1, WP_002299679.1, WP_002376884.1, WP_002314709.1, HMPREF1347_RS16095, HMPREF1347_RS12880, WP_002377402.1, HMPREF1347_RS13775

Subsystem: Aminosugar metabolism